574093.3 (emmamglass/Bacterial_Pathogens_GENRE_Database): Fatty acid elongation
Organism: Streptococcus pneumoniae AP200
7 reactions and 1 gene.
The model file names no subsystems; reactions are grouped by the subsystem or pathway that their identifiers have in BiGG, VMH, KEGG or MetaCyc, so a group may be only a fragment of its pathway.
Identifiers like dex:HWD60_13890 are KEGG genes, often of other species, which seem to stand in for this genome's matching genes.

1. Enoyl-Coa Hydratase (C8:0), EC 4.2.1.17, 4.2.1.74
   (S)-Hydroxyoctanoyl-CoA <-> (2E)-Octenoyl-CoA + H2O  (cytosol)
   Genes: dex:HWD60_13890

2. Enoyl-Coa Hydratase (C6:0), EC 4.2.1.-, 4.2.1.17, 4.2.1.74
   (S)-Hydroxyhexanoyl-CoA <-> (2E)-Hexenoyl-CoA + H2O  (cytosol)
   Genes: dex:HWD60_13890

3. Enoyl-Coa Hydratase (C14:0), EC 4.2.1.17, 4.2.1.74
   (S)-3-Hydroxytetradecanoyl-CoA <-> (2E)-Tetradecenoyl-CoA + H2O  (cytosol)
   Genes: dex:HWD60_13890

4. Enoyl-Coa Hydratase (C12:0), EC 4.2.1.17, 4.2.1.74
   (S)-3-Hydroxydodecanoyl-CoA <-> (2E)-Dodecenoyl-CoA + H2O  (cytosol)
   Genes: dex:HWD60_13890

5. Enoyl-Coa Hydratase (C10:0), EC 4.2.1.17, 4.2.1.74
   (S)-Hydroxydecanoyl-CoA <-> (2E)-Decenoyl-CoA + H2O  (cytosol)
   Genes: dex:HWD60_13890

6. (3S)-3-Hydroxyacyl-CoA hydro-lyase, EC 4.2.1.-, 4.2.1.134, 4.2.1.17
   (S)-3-Hydroxyacyl-CoA <-> trans-2-Enoyl-CoA + H2O  (cytosol)
   Genes: dex:HWD60_13890

7. Enoyl-Coa Hydratase (C16:0), EC 4.2.1.17, 4.2.1.74
   (S)-3-Hydroxyhexadecanoyl-CoA <-> (2E)-Hexadecenoyl-CoA + H2O  (cytosol)
   Genes: dex:HWD60_13890